SRR9220361.asm1 (Gibbons-Lab/2021_microbiome_course_data): Purine and Pyrimidine Biosynthesis
Organism: an organism or community that the file does not name
29 reactions and 33 genes.
The model file names no subsystems; reactions are grouped by the subsystem or pathway that their identifiers have in BiGG, VMH, KEGG or MetaCyc, so a group may be only a fragment of its pathway.

reaction | equation | compartment | EC | gene rule | PMID
AIRC3: Phosphoribosylaminoimidazole carboxylase (mutase rxn) | 5-amino-1-(5-phospho-D-ribosyl)imidazole-4-carboxylate <=> 5-phosphoribosyl-5-carboxyaminoimidazole | cytosol | 5.4.99.18 | k141_27_70 or k141_27_74 | -
ASPCT: Aspartate carbamoyltransferase | L-Aspartate + Carbamoyl phosphate => N-Carbamoyl-L-aspartate + H+ + Phosphate | cytosol | 2.1.3.2 | k141_204_10 or k141_204_11 or k141_204_8 or (k141_204_10 and k141_204_11) | -
DHORTS: Dihydroorotase | (S)-Dihydroorotate + H2O <=> N-Carbamoyl-L-aspartate + H+ | cytosol | 3.5.2.3 | k141_163_20 or k141_204_10 or k141_204_11 | -
CTPS2: CTP synthase (glutamine) | ATP + L-Glutamine + H2O + UTP => ADP + CTP + L-Glutamate + 2 H+ + Phosphate | cytosol | 6.3.4.2 | k141_77_19 | -
DHORD2: Dihydoorotic acid dehydrogenase (quinone8) | (S)-Dihydroorotate + Ubiquinone-8 => Orotate + Ubiquinol-8 | cytosol | - | k141_204_6 or k141_204_7 or (k141_204_6 and k141_204_7) | -
ORPT: Orotate phosphoribosyltransferase | Orotidine 5'-phosphate + Diphosphate <=> Orotate + 5-Phospho-alpha-D-ribose 1-diphosphate | cytosol | 2.4.2.10 | k141_204_4 | -
GLUPRT: Glutamine phosphoribosyldiphosphate amidotransferase | L-Glutamine + H2O + 5-Phospho-alpha-D-ribose 1-diphosphate => L-Glutamate + Diphosphate + 5-Phospho-beta-D-ribosylamine | cytosol | 2.4.2.14 | k141_27_66 | -
PRAGSr: Phosphoribosylglycinamide synthase | ATP + Glycine + 5-Phospho-beta-D-ribosylamine <=> ADP + N1-(5-Phospho-D-ribosyl)glycinamide + H+ + Phosphate | cytosol | 6.3.4.13 | k141_27_62 or k141_27_65 | -
GARFT: Phosphoribosylglycinamide formyltransferase | 10-Formyltetrahydrofolate + N1-(5-Phospho-D-ribosyl)glycinamide <=> N2-Formyl-N1-(5-phospho-D-ribosyl)glycinamide + H+ + 5,6,7,8-Tetrahydrofolate | cytosol | 2.1.2.2 | k141_27_62 or k141_27_64 | -
PRFGS: Phosphoribosylformylglycinamidine synthase | ATP + N2-Formyl-N1-(5-phospho-D-ribosyl)glycinamide + L-Glutamine + H2O => ADP + 2-(Formamido)-N1-(5-phospho-D-ribosyl)acetamidine + L-Glutamate + 2 H+ + Phosphate | cytosol | 6.3.5.3 | k141_27_67 or k141_27_68 or (k141_27_67 and k141_27_68) | -
PRAIS: Phosphoribosylaminoimidazole synthase | ATP + 2-(Formamido)-N1-(5-phospho-D-ribosyl)acetamidine => ADP + 5-amino-1-(5-phospho-D-ribosyl)imidazole + H+ + Phosphate | cytosol | 6.3.3.1 | k141_27_62 or k141_27_65 | -
AIRC2: Phosphoribosylaminoimidazole carboxylase | 5-amino-1-(5-phospho-D-ribosyl)imidazole + ATP + Bicarbonate => 5-phosphoribosyl-5-carboxyaminoimidazole + ADP + H+ + Phosphate | cytosol | 6.3.4.18 | k141_27_70 or k141_27_73 or k141_27_74 | -
AICART: Phosphoribosylaminoimidazolecarboxamide formyltransferase | 10-Formyltetrahydrofolate + 5-Amino-1-(5-Phospho-D-ribosyl)imidazole-4-carboxamide <=> 5-Formamido-1-(5-phospho-D-ribosyl)imidazole-4-carboxamide + 5,6,7,8-Tetrahydrofolate | cytosol | 2.1.2.3 | k141_27_63 | -
IMPC: IMP cyclohydrolase | H2O + IMP <=> 5-Formamido-1-(5-phospho-D-ribosyl)imidazole-4-carboxamide | cytosol | 2.1.2.3, 3.5.4.10 | k141_27_63 | -
GART: GAR transformylase-T | ATP + Formate + N1-(5-Phospho-D-ribosyl)glycinamide => ADP + N2-Formyl-N1-(5-phospho-D-ribosyl)glycinamide + H+ + Phosphate | cytosol | 2.1.2.- | k141_27_64 or k141_27_73 | -
DHORD5: Dihydroorotic acid (menaquinone-8) | (S)-Dihydroorotate + Menaquinone 8 => Menaquinol 8 + Orotate | cytosol | - | k141_204_6 or (k141_204_6 and k141_204_7) | -
DHORDi: Dihydoorotic acid dehydrogenase  irreversible | (S)-Dihydroorotate + O2 => Hydrogen peroxide + Orotate | cytosol | 1.3.99.11 | k141_133_39 or (k141_204_6 and k141_204_7) | -
OMPDC: Orotidine-5'-phosphate decarboxylase | H+ + Orotidine 5'-phosphate => CO2 + UMP | cytosol | 4.1.1.23 | k141_204_4 or k141_204_5 | -
PRASCSi: Phosphoribosylaminoimidazolesuccinocarboxamide synthase | 5-amino-1-(5-phospho-D-ribosyl)imidazole-4-carboxylate + L-Aspartate + ATP => (S)-2-[5-Amino-1-(5-phospho-D-ribosyl)imidazole-4-carboxamido]succinate + ADP + H+ + Phosphate | cytosol | 6.3.2.6 | k141_27_70 | -
ADSL2r: Adenylosuccinate lyase | (S)-2-[5-Amino-1-(5-phospho-D-ribosyl)imidazole-4-carboxamido]succinate <=> 5-Amino-1-(5-Phospho-D-ribosyl)imidazole-4-carboxamide + Fumarate | cytosol | 4.3.2.2 | k141_27_72 | -
ADSL1r: Adenylsuccinate lyase | N6-(1,2-Dicarboxyethyl)-AMP <=> AMP + Fumarate | cytosol | 4.3.2.2 | k141_27_72 | -
DHORDfum: Fumarate dependent DHORD | (S)-Dihydroorotate + Fumarate => Orotate + Succinate | cytosol | 1.3.98.1 | k141_133_39 | -
YUMPS: YUMP synthetase | Alpha-D-Ribose 5-phosphate + Uracil <=> H2O + Pseudouridine 5 phosphate | cytosol | - | k141_190_15 or k141_196_33 or k141_89_17 or (k141_204_14 and k141_26_41 and k141_49_64) | -
ADSS: Adenylosuccinate synthase | L-Aspartate + GTP + IMP => N6-(1,2-Dicarboxyethyl)-AMP + GDP + 2 H+ + Phosphate | cytosol | 6.3.4.4 | k141_176_1 | -
GK2: Guanylate kinase  GMPdATP | DATP + GMP <=> DADP + GDP | cytosol | 2.7.4.8 | k141_133_33 or k141_69_17 | -
GMPR: GMP reductase | GMP + 2 H+ + NADPH => IMP + NADP+ + Ammonium | cytosol | 1.7.1.7 | k141_27_58 | -
IMPD: IMP dehydrogenase | H2O + IMP + NAD+ => H+ + NADH + Xanthosine 5'-phosphate | cytosol | 1.1.1.205 | k141_68_4 | -
GMPS: GMP synthase | ATP + Ammonium + Xanthosine 5'-phosphate => AMP + GMP + 2 H+ + Diphosphate | cytosol | 6.3.5.2 | k141_16_27 | -
GMPS2: GMP synthase | ATP + L-Glutamine + H2O + Xanthosine 5'-phosphate => AMP + L-Glutamate + GMP + 2 H+ + Diphosphate | cytosol | 6.3.5.2 | k141_16_27 | -